Cardiolipin Biosynthesis CL(11:0/i-19:0/24:0/25:0) (SMP0263132)

Organism: Mus musculus
Category: Metabolite Pathway / Metabolic

Summary:
Cardiolipin (CL) is an important component of the inner mitochondrial membrane where it constitutes about 20% of the total lipid composition. It is essential for the optimal function of numerous enzymes that are involved in mitochondrial energy metabolism (Wikipedia). Cardiolipin biosynthesis occurs mainly in the mitochondria, but there also exists an alternative synthesis route for CDP-diacylglycerol that takes place in the endoplasmic reticulum. This second route may supplement this pathway. All membrane-localized enzymes are coloured dark green in the image. First, dihydroxyacetone phosphate (or glycerone phosphate) from glycolysis is used by the cytosolic enzyme glycerol-3-phosphate dehydrogenase [NAD(+)] to synthesize sn-glycerol 3-phosphate. Second, the mitochondrial outer membrane enzyme glycerol-3-phosphate acyltransferase esterifies an acyl-group to the sn-1 position of sn-glycerol 3-phosphate to form 1-acyl-sn-glycerol 3-phosphate (lysophosphatidic acid or LPA). Third, the enzyme 1-acyl-sn-glycerol-3-phosphate acyltransferase converts LPA into phosphatidic acid (PA or 1,2-diacyl-sn-glycerol 3-phosphate) by esterifying an acyl-group to the sn-2 position of the glycerol backbone. PA is then transferred to the inner mitochondrial membrane to continue cardiolipin synthesis. Fourth, magnesium-dependent phosphatidate cytidylyltransferase catalyzes the conversion of PA into CDP-diacylglycerol. Fifth, CDP-diacylglycerol--glycerol-3-phosphate 3-phosphatidyltransferase synthesizes phosphatidylglycerophosphate (PGP). Sixth, phosphatidylglycerophosphatase and protein-tyrosine phosphatase dephosphorylates PGP to form phosphatidylglycerol (PG). Last, cardiolipin synthase catalyzes the synthesis of cardiolipin by transferring a phosphatidyl group from a second CDP-diacylglycerol to PG. It requires a divalent metal cation cofactor.

References:
PMID 3027100, PMID 3755721, PMID 3015943, PMID 1721057, PMID 16682971, PMID 16141072